One subsystem of Glutamicibacter_sp_S15_bc15_testmultiplegenomes (TheMEMOLab/SalmonMicrobialGenomeAtlas_SMGA), a genome-scale metabolic model of an organism or community that the file does not name: 9 reactions and 13 genes.
The model file names no subsystems; reactions are grouped by the subsystem or pathway that their identifiers have in BiGG, VMH, KEGG or MetaCyc, so a group may be only a fragment of its pathway.

reaction | equation | compartment | EC | gene rule | PMID
5 6 7 8 tetrahydrofolate NADP plus oxidoreductase | NADP+ + 5,6,7,8-Tetrahydrofolate <=> H+ + NADPH + 7,8-Dihydrofolate | cytosol | 1.5.1.3 | Glutamicibacter_sp._S15_bc15__testmultiplegenomes.RAST.CDS.2264 or Glutamicibacter_sp._S15_bc15__testmultiplegenomes.RAST.CDS.2059 or Glutamicibacter_sp._S15_bc15__testmultiplegenomes.RAST.CDS.3631 or Glutamicibacter_sp._S15_bc15__testmultiplegenomes.RAST.CDS.460 or Glutamicibacter_sp._S15_bc15__testmultiplegenomes.RAST.CDS.3273 or Glutamicibacter_sp._S15_bc15__testmultiplegenomes.RAST.CDS.2588 | -
dihydrofolate NADP plus oxidoreductase | NADP+ + 7,8-Dihydrofolate <=> H+ + NADPH + Folate | cytosol | 1.5.1.3 | Glutamicibacter_sp._S15_bc15__testmultiplegenomes.RAST.CDS.2059 or Glutamicibacter_sp._S15_bc15__testmultiplegenomes.RAST.CDS.2264 or Glutamicibacter_sp._S15_bc15__testmultiplegenomes.RAST.CDS.3631 or Glutamicibacter_sp._S15_bc15__testmultiplegenomes.RAST.CDS.3273 or Glutamicibacter_sp._S15_bc15__testmultiplegenomes.RAST.CDS.460 or Glutamicibacter_sp._S15_bc15__testmultiplegenomes.RAST.CDS.2588 | -
Formate tetrahydrofolate ligase ADP forming | ATP + Formate + 5,6,7,8-Tetrahydrofolate => ADP + Phosphate + 10-Formyltetrahydrofolate | cytosol | 6.3.4.3 | Glutamicibacter_sp._S15_bc15__testmultiplegenomes.RAST.CDS.1185 | -
5 10 Methenyltetrahydrofolate 5 hydrolase decyclizing | H2O + 5,10-Methenyltetrahydrofolate <=> H+ + 10-Formyltetrahydrofolate | cytosol | 3.5.4.9 | Glutamicibacter_sp._S15_bc15__testmultiplegenomes.RAST.CDS.1236 or Glutamicibacter_sp._S15_bc15__testmultiplegenomes.RAST.CDS.222 | -
5 10 methylenetetrahydrofolate NADP plus oxidoreductase | NADP+ + 5,10-Methylenetetrahydrofolate <=> NADPH + 5,10-Methenyltetrahydrofolate | cytosol | 1.5.1.5 | Glutamicibacter_sp._S15_bc15__testmultiplegenomes.RAST.CDS.1236 or Glutamicibacter_sp._S15_bc15__testmultiplegenomes.RAST.CDS.222 | -
S Aminomethyldihydrolipoylprotein 6S tetrahydrofolate aminomethyltransferase ammonia forming | H2O + 5,10-Methenyltetrahydrofolate <=> H+ + 5-Formyltetrahydrofolate | cytosol | 2.1.2.10 | Glutamicibacter_sp._S15_bc15__testmultiplegenomes.RAST.CDS.3621 or Glutamicibacter_sp._S15_bc15__testmultiplegenomes.RAST.CDS.3512 | -
5 Formyltetrahydrofolate cyclo ligase ADP forming | ATP + 5-Formyltetrahydrofolate => ADP + Phosphate + 5,10-Methenyltetrahydrofolate | cytosol | 6.3.3.2 | Glutamicibacter_sp._S15_bc15__testmultiplegenomes.RAST.CDS.3138 | -
R04326 | 2 H+ + 5,6,7,8-Tetrahydrofolate + N2-Formyl-N1-(5-phospho-D-ribosyl)glycinamide <=> H2O + 5,10-Methenyltetrahydrofolate + N1-(5-Phospho-D-ribosyl)glycinamide | cytosol | 2.1.2.2 | Glutamicibacter_sp._S15_bc15__testmultiplegenomes.RAST.CDS.1165 | -
5 methyltetrahydrofolate NADP plus oxidoreductase | H+ + NADPH + 5,10-Methylenetetrahydrofolate => NADP+ + 5-Methyltetrahydrofolate | cytosol | 1.5.1.20 | unknown gene | -

Genes: Glutamicibacter_sp._S15_bc15__testmultiplegenomes.RAST.CDS.2264, Glutamicibacter_sp._S15_bc15__testmultiplegenomes.RAST.CDS.2059, Glutamicibacter_sp._S15_bc15__testmultiplegenomes.RAST.CDS.3631, Glutamicibacter_sp._S15_bc15__testmultiplegenomes.RAST.CDS.460, Glutamicibacter_sp._S15_bc15__testmultiplegenomes.RAST.CDS.3273, Glutamicibacter_sp._S15_bc15__testmultiplegenomes.RAST.CDS.2588, Glutamicibacter_sp._S15_bc15__testmultiplegenomes.RAST.CDS.1185, Glutamicibacter_sp._S15_bc15__testmultiplegenomes.RAST.CDS.1236, Glutamicibacter_sp._S15_bc15__testmultiplegenomes.RAST.CDS.222, Glutamicibacter_sp._S15_bc15__testmultiplegenomes.RAST.CDS.3621, Glutamicibacter_sp._S15_bc15__testmultiplegenomes.RAST.CDS.3512, Glutamicibacter_sp._S15_bc15__testmultiplegenomes.RAST.CDS.3138, Glutamicibacter_sp._S15_bc15__testmultiplegenomes.RAST.CDS.1165

Subsystem: One carbon pool by folate